One subsystem of AGORA2 Collinsella aerofaciens ATCC 25986, a genome-scale metabolic model of Collinsella aerofaciens ATCC 25986, version 2.01: 4 reactions and 4 genes.

1. Adenine Phosphoribosyltransferase, EC 2.4.2.7, 2.4.2.8
   Adenine + 5-Phospho-alpha-D-ribose 1-diphosphate => AMP + Diphosphate  (cytosol)
   Genes: 411903.6.peg.1832

2. Guanine Phosphoribosyltransferase, EC 2.4.2.22, 2.4.2.7, 2.4.2.8
   Guanine + 5-Phospho-alpha-D-ribose 1-diphosphate => GMP + Diphosphate  (cytosol)
   Genes: 411903.6.peg.1474

3. Hypoxanthine Phosphoribosyltransferase (Hypoxanthine), EC 2.4.2.8
   Hypoxanthine + 5-Phospho-alpha-D-ribose 1-diphosphate => IMP + Diphosphate  (cytosol)
   Genes: 411903.6.peg.1474

4. uracil phosphoribosyltransferase, EC 2.4.2.9
   5-Phospho-alpha-D-ribose 1-diphosphate + uracil => Diphosphate + UMP  (cytosol)
   Genes: (411903.6.peg.1566 and 411903.6.peg.1926) or 411903.6.peg.1926

Subsystem: Nucleotide salvage pathway